Phenylalanine, tyrosine and tryptophan biosynthesis in Gardnerella vaginalis
Subsystem of 2702.96 (emmamglass/bacterialvaginosis_interactions), a genome-scale metabolic model of Gardnerella vaginalis. It holds 18 reactions and 18 genes.
The model file names no subsystems; reactions are grouped by the subsystem or pathway that their identifiers have in BiGG, VMH, KEGG or MetaCyc, so a group may be only a fragment of its pathway.
Identifiers like mdv:C5Q96_00430 are KEGG genes, often of other species, which seem to stand in for this genome's matching genes.

- Oxaloacetate + Pretyrosine ⇌ L-Aspartate + Prephenate in the cytosol. L-arogenate:2-oxoglutarate aminotransferase (EC 2.6.1.57, 2.6.1.78), encoded by mdv:C5Q96_00430.
- H+ + Prephenate → H2O + CO2 + Phenylpyruvate in the cytosol. Prephenate Dehydratase (EC 4.2.1.51, 4.2.1.91), encoded by bbay:A4V04_08065 or exm:U719_06280 or blb:BBMN68_273.
- NAD + Prephenate → NADH + CO2 + p-hydroxyphenylpyruvate in the cytosol. Prephenate Dehydrogenase (EC 1.3.1.12), encoded by bii:BINDI_0446.
- H+ + Pretyrosine → H2O + CO2 + L-Phenylalanine in the cytosol. L-Arogenate hydro-lyase (decarboxylating) (EC 4.2.1.51, 4.2.1.91), encoded by bbay:A4V04_08065 or exm:U719_06280 or blb:BBMN68_273.
- H2O + Phosphoenolpyruvate + D-Erythrose4-phosphate → DAHP + Phosphate in the cytosol. Dahpsyn-Rxn.N (EC 2.5.1.54, 4.1.2.15), encoded by btp:D805_1495 or bbv:HMPREF9228_1755.
- DAHP → 5-Dehydroquinate + Phosphate in the cytosol. 3-Dehydroquinate-Synthase-Rxn.D (EC 4.2.3.4), encoded by bsca:BBSC_1196.
- 5-Dehydroquinate ⇌ H2O + 3-Dehydroshikimate in the cytosol. 3-DEHYDROQUINATE-DEHYDRATASE-RXN (EC 4.2.1.10), encoded by bde:BDP_1027.
- Shikimate + NADP ⇌ 3-Dehydroshikimate + NADPH + H+ in the cytosol. Shikimate 5-Dehydrogenase (EC 1.1.1.25, 1.1.1.282), encoded by ptp:RCA23_c30470 or badl:BADO_0891.
- ATP + Shikimate ⇌ ADP + H+ + 3-phosphoshikimate in the cytosol. ATP:shikimate 3-phosphotransferase (EC 2.7.1.71), encoded by bsca:BBSC_1196.
- Phosphoenolpyruvate + 3-phosphoshikimate → Phosphate + 5-O--1-Carboxyvinyl-3-phosphoshikimate in the cytosol. 3-Phosphoshikimate 1-Carboxyvinyltransferase (EC 2.5.1.19), encoded by bgx:ESN35_04515.
- 5-O--1-Carboxyvinyl-3-phosphoshikimate → Chorismate + Phosphate in the cytosol. Chorismate Synthase (EC 4.2.3.5), encoded by btp:D805_0965 or brv:CFK39_00005.
- Chorismate → Prephenate in the cytosol. Chorismate Mutase (EC 5.4.99.5), encoded by blb:BBMN68_273 or bang:BBAG_0094.
- NH3 + Chorismate → H2O + Pyruvate + H+ + Anthranilate in the cytosol. Anthranilate Synthase, Ammonia (EC 4.1.3.27), no gene assigned.
- Anthranilate + PRPP → N-5-phosphoribosyl-anthranilate + PPi + H+ in the cytosol. ANPRT (EC 2.4.2.18), encoded by daa:AKL17_1428.
- N-5-phosphoribosyl-anthranilate ⇌ 1-(2-carboxyphenylamino)-1-deoxyribulose 5-phosphate in the cytosol. N-(5-Phospho-beta-D-ribosyl)anthranilate ketol-isomerase (EC 5.3.1.24), no gene assigned.
- 1-(2-carboxyphenylamino)-1-deoxyribulose 5-phosphate + H+ → H2O + CO2 + Indoleglycerol phosphate in the cytosol. 1-(2-Carboxyphenylamino)-1-Deoxy-D-Ribulose-5-Phosphate Carboxy-Lyase(Cyclizing) (EC 4.1.1.48), no gene assigned.
- Indoleglycerol phosphate ⇌ indol + Glyceraldehyde3-phosphate in the cytosol. (1S,2R)-1-C-(Indol-3-Yl)Glycerol 3-Phosphate D-Glyceraldehyde-3-Phosphate-Lyase (EC 4.1.2.8, 4.2.1.20), encoded by soi:I872_07460 or rgn:RGna_10060.
- L-Serine + indol → L-Tryptophan + H2O in the cytosol. L-Serine hydro-lyase (adding indoleglycerol-phosphate) (EC 4.2.1.122, 4.2.1.20), encoded by soi:I872_07460 or rgn:RGna_10060.

Genes: mdv:C5Q96_00430, btp:D805_0965, brv:CFK39_00005, bgx:ESN35_04515, bbay:A4V04_08065, exm:U719_06280, blb:BBMN68_273, btp:D805_1495, bbv:HMPREF9228_1755, soi:I872_07460, rgn:RGna_10060, ptp:RCA23_c30470, badl:BADO_0891, bang:BBAG_0094, daa:AKL17_1428, bii:BINDI_0446, bsca:BBSC_1196, bde:BDP_1027